Cofactor and Prosthetic Group Biosynthesis in Enterococcus casseliflavus EC20
Subsystem of KBase model GCF_000157355.2, a genome-scale metabolic model of Enterococcus casseliflavus EC20. It holds 3 reactions and 3 genes.
The model file names no subsystems; reactions are grouped by the subsystem or pathway that their identifiers have in BiGG, VMH, KEGG or MetaCyc, so a group may be only a fragment of its pathway.

- S-Adenosyl-L-methionine + 2-Demethylmenaquinone 8 => S-Adenosyl-homocysteine + H+ + Menaquinone 8 in the cytosol. S-adenosylmethione:2-demethylmenaquinone methyltransferase, encoded by ECBG_RS02730.
- ATP + L-Tyrosine + L-Cysteine + 1-deoxy-D-xylulose5-phosphate => H2O + CO2 + PPi + AMP + L-Alanine + 2 H+ + 4-Methyl-5--2-phosphoethyl-thiazole + 4-Hydroxy-benzylalcohol in the cytosol. thiazole phosphate synthesis, encoded by ECBG_RS01850 and ECBG_RS03190.
- H2O + NAD + AIR => NADH + 2 Formate + 4 H+ + 4-Amino-5-phosphomethyl-2-methylpyrimidine in the cytosol. 4-amino-2-methyl-5-phosphomethylpyrimidine synthetase, no gene assigned.